A KEGG organism pathway
Organism: Chlamydia trachomatis L1/440/LN (Prokaryotes > Bacteria > Chlamydiota > Chlamydia)
The steps and any description are KEGG's general ones. This genome's genes are matched to them by orthology.

[Reactions]
  Thiamin diphosphate + 2-Oxobutanoate => 2-(alpha-Hydroxypropyl)thiamine diphosphate. 2-Oxobutanoate + Thiamin diphosphate <=> 2-(alpha-Hydroxypropyl)thiamine diphosphate + CO2 (R10996, EC 1.2.4.4). Catalysed by 2-oxoisovalerate dehydrogenase E1 component: L1440_00354.
  2-(alpha-Hydroxypropyl)thiamine diphosphate + Enzyme N6-(lipoyl)lysine <=> Enzyme N6-(S-propyldihydrolipoyl)lysine + Thiamin diphosphate (R10997, EC 1.2.4.4). Catalysed by 2-oxoisovalerate dehydrogenase E1 component: L1440_00354.
  Enzyme N6-(dihydrolipoyl)lysine => Enzyme N6-(lipoyl)lysine. Enzyme N6-(dihydrolipoyl)lysine + NAD+ <=> Enzyme N6-(lipoyl)lysine + NADH + H+ (R07618, EC 1.8.1.4). Catalysed by dihydrolipoyl dehydrogenase: L1440_00588.
  Acetyl-CoA => Malonyl-CoA. ATP + Acetyl-CoA + HCO3- <=> ADP + Orthophosphate + Malonyl-CoA (R00742, EC 6.4.1.2). Catalysed by acetyl-CoA carboxylase, biotin carboxylase subunit: L1440_00126; acetyl-CoA carboxylase carboxyl transferase subunit alpha: L1440_00272; acetyl-CoA carboxylase carboxyl transferase subunit beta: L1440_00300; acetyl-CoA carboxylase biotin carboxyl carrier protein: L1440_00125.
  Succinate <=> Succinyl-CoA. ATP + Succinate + CoA <=> ADP + Orthophosphate + Succinyl-CoA (R00405, EC 6.2.1.5). Catalysed by succinyl-CoA synthetase alpha subunit: L1440_00878; succinyl-CoA synthetase beta subunit: L1440_00877.

Name of this pathway: Propanoate metabolism - Chlamydia trachomatis L1/440/LN
KEGG pathway ctll00640
Class: Metabolism > Carbohydrate metabolism
